One subsystem of SRR9274903.asm1 (Gibbons-Lab/2021_microbiome_course_data), a genome-scale metabolic model of an organism or community that the file does not name: 4 reactions and 2 genes.
The model file names no subsystems; reactions are grouped by the subsystem or pathway that their identifiers have in BiGG, VMH, KEGG or MetaCyc, so a group may be only a fragment of its pathway.

1. GDP mannose 6 dehydrogenase
   GDP-D-mannose + H2O + 2 NAD+ → GDP D mannuronate + 3 H+ + 2 NADH  (cytosol)
   Genes: k141_786_50

2. Prealginate biosynthesis from KT2440
   5 GDP D mannuronate [cytosol] + H2O [cytosol] → 5 GDP [cytosol] + 5 H+ [periplasm] + Prealginate KT2440 beta 1 4 linked copolymers of beta D mannuronic acid 5 units [periplasm]

3. O Acetylation of Alginate  5 units   acetyl coa dependent
   5 Acetyl-CoA [cytosol] + Prealginate KT2440 beta 1 4 linked copolymers of beta D mannuronic acid 5 units [periplasm] → Alginate 5 units of D mannuronate completelly acetylated [periplasm] + 5 CoA [cytosol]
   Genes: k141_446_15

4. Alginate secretion  AlgE dependent
   Alginate 5 units of D mannuronate completelly acetylated [periplasm] → Alginate 5 units of D mannuronate completelly acetylated [extracellular space]

Subsystem: Alginate biosynthesis